One subsystem of 645463.57 (emmamglass/PATHGENN), a genome-scale metabolic model of Clostridioides difficile R20291: 21 reactions and 40 genes.
The model file names no subsystems; reactions are grouped by the subsystem or pathway that their identifiers have in BiGG, VMH, KEGG or MetaCyc, so a group may be only a fragment of its pathway.
Identifiers like cdc:CD196_0444 are KEGG genes, often of other species, which seem to stand in for this genome's matching genes.

1. 2-Oxosuccinamate amidohydrolase, EC 3.5.1.-, 3.5.1.3
   2-Oxosuccinamate + H2O <=> NH3 + Oxaloacetate  (cytosol)
   Genes: cdc:CD196_0444 or cdc:CD196_2579

2. 2-oxoglutarate-glutamate aminotransferase, EC 2.6.1.1
   2-Oxoglutarate + L-Aspartate <=> L-Glutamate + Oxaloacetate  (cytosol)
   Genes: pdc:CDIF630_03092 or cdf:CD630_01070 or cdf:CD630_13390

3. GOGAT, EC 1.4.1.13
   NADP + 2 L-Glutamate <=> NADPH + 2-Oxoglutarate + L-Glutamine + H+  (cytosol)
   Genes: cdc:CD196_1409 or phx:KGNDJEFE_01414 or rev:HUE57_11660

4. 2-Oxoglutaramate amidohydrolase, EC 3.5.1.-, 3.5.1.111, 3.5.1.3
   2-Oxoglutaramate + H2O <=> NH3 + 2-Oxoglutarate  (cytosol)
   Genes: cdc:CD196_0444 or cdc:CD196_2579

5. Glutamate Dehydrogenase 2, EC 1.4.1.3, 1.4.1.4
   H2O + NADP + L-Glutamate <=> NADPH + NH3 + 2-Oxoglutarate + H+  (cytosol)
   Genes: cdc:CD196_1409 or phx:KGNDJEFE_01414 or mbj:KQ51_01037 or rev:HUE57_11660

6. Gaba Transaminase, EC 2.6.1.19
   GABA + 2-Oxoglutarate <=> L-Glutamate + 4-Oxobutanoate  (cytosol)
   Genes: cdf:CD630_21580

7. Glucosamine--Fructose-6-Phosphate Aminotransferase (Isomerizing), EC 2.6.1.16
   L-Glutamine + D-fructose-6-phosphate <=> L-Glutamate + D-Glucosamine phosphate  (cytosol)
   Genes: tsi:TSIB_0417 or cdc:CD196_0132 or lsp:Bsph_1258

8. Glutamate-Ammonia Ligase, EC 6.3.1.2
   ATP + NH3 + L-Glutamate => ADP + Phosphate + L-Glutamine + H+  (cytosol)
   Genes: cdf:CD630_13430

9. GLUN, EC 3.5.1.2, 3.5.1.38, 6.3.5.4
   H2O + L-Glutamine => NH3 + L-Glutamate  (cytosol)
   Genes: cdc:CD196_3382 or haxi:HAALTHF_04080n or cdf:CD630_35880 or ctc:CTC_01706 or cdc:CD196_3383 or cdf:CD630_35890 or cdf:CD630_05580 or hht:F506_08165

10. L-Glutamate:NAD+ oxidoreductase (deaminating), EC 1.4.1.2, 1.4.1.3, 1.4.1.4
   H2O + NAD + L-Glutamate <=> NADH + NH3 + 2-Oxoglutarate + H+  (cytosol)
   Genes: cdf:CD630_01790

11. AS, EC 6.3.5.4
   H2O + ATP + L-Aspartate + L-Glutamine => L-Asparagine + PPi + AMP + L-Glutamate + 2 H+  (cytosol)
   Genes: cdc:CD196_1555 or cdc:CD196_0376

12. ASNN, EC 3.5.1.1, 3.5.1.38
   H2O + L-Asparagine => NH3 + L-Aspartate  (cytosol)
   Genes: lec:LGMK_02530 or hht:F506_08165 or cdc:CD196_2361 or oan:Oant_0630

13. L-ASPARTATE-OXIDASE-RXN, EC 1.4.3.16, 1.4.3.2
   H2O + O2 + L-Aspartate => NH3 + H2O2 + Oxaloacetate  (cytosol)
   Genes: cdf:CD630_23710

14. L-Aspartate ammonia-lyase, EC 3.5.1.38, 4.3.1.1
   L-Aspartate <=> NH3 + Fumarate  (cytosol)
   Genes: caby:Cabys_2095 or slr:L21SP2_1966

15. 2-(Nomega-L-arginino)succinate arginine-lyase (fumarate-forming), EC 4.3.2.1
   L-Argininosuccinate <=> L-Arginine + Fumarate  (cytosol)
   Genes: cdf:CD630_25000

16. L-Aspartate:ammonia ligase (AMP-forming), EC 6.3.1.1, 6.3.5.4
   ATP + NH3 + L-Aspartate => PPi + AMP + 2 H+ + L-Asparagine  (cytosol)
   Genes: cdf:CD630_26950

17. L-Aspartate 4-Carboxy-Lyase (L-Alanine-Forming), EC 4.1.1.12
   L-Aspartate + H+ => CO2 + L-Alanine  (cytosol)
   Genes: cdc:CD196_2360

18. Alanine--Glyoxylate Aminotransferase, EC 2.6.1.44
   L-Alanine + Glyoxalate <=> Pyruvate + Glycine  (cytosol)
   Genes: pcl:Pcal_1612 or cex:CSE_12940

19. L-Alanine:NAD+ oxidoreductase (deaminating), EC 1.4.1.1
   H2O + NAD + L-Alanine <=> NADH + NH3 + Pyruvate + H+  (cytosol)
   Genes: meq:MSWHS_0874

20. Aspartate Racemase, EC 5.1.1.13
   L-Aspartate <=> D-Aspartate  (cytosol)
   Genes: cdc:CD196_2111 or cdc:CD196_1898

21. ARGSS, EC 6.3.4.5
   ATP + L-Aspartate + Citrulline => PPi + AMP + 2 H+ + L-Argininosuccinate  (cytosol)
   Genes: cdf:CD630_17850

Genes: cdf:CD630_25000, cdc:CD196_3382, haxi:HAALTHF_04080n, cdf:CD630_35880, ctc:CTC_01706, cdc:CD196_3383, cdf:CD630_35890, cdf:CD630_05580, hht:F506_08165, cdc:CD196_1555, cdc:CD196_0376, cdc:CD196_0444, cdc:CD196_2579, cdf:CD630_23710, lec:LGMK_02530, cdc:CD196_2361, oan:Oant_0630, cdc:CD196_1409, phx:KGNDJEFE_01414, rev:HUE57_11660, mbj:KQ51_01037, tsi:TSIB_0417, cdc:CD196_0132, lsp:Bsph_1258, cdf:CD630_13430, caby:Cabys_2095, slr:L21SP2_1966, cdf:CD630_26950, cdc:CD196_2360, pdc:CDIF630_03092, cdf:CD630_01070, cdf:CD630_13390, cdc:CD196_2111, cdc:CD196_1898, cdf:CD630_21580, cdf:CD630_01790, cdf:CD630_17850, pcl:Pcal_1612, cex:CSE_12940, meq:MSWHS_0874

Subsystem: Alanine, aspartate and glutamate metabolism